Glycolysis / Gluconeogenesis in Escherichia coli str. K-12 substr. MG1655
Subsystem of model_glucose_xylose (bioasp/seed2lp), a genome-scale metabolic model of Escherichia coli str. K-12 substr. MG1655. It holds 22 reactions and 33 genes.
The model file names no subsystems; reactions are grouped by the subsystem or pathway that their identifiers have in BiGG, VMH, KEGG or MetaCyc, so a group may be only a fragment of its pathway.

reaction | equation | compartment | EC | gene rule | PMID
ENO: Enolase | D-Glycerate 2-phosphate ⇌ H2O + Phosphoenolpyruvate | cytosol | 4.2.1.11 | eno | -
PYK: Pyruvate kinase | ADP + H+ + Phosphoenolpyruvate → ATP + Pyruvate | cytosol | 2.7.1.40 | pykA or pykF | -
PDH: Pyruvate dehydrogenase | CoA + NAD+ + Pyruvate → Acetyl-CoA + CO2 + NADH | cytosol | 1.8.1.4, 1.2.1.51, 1.2.4.1, 2.3.1.12 | aceE and aceF and lpd | -
PPS: Phosphoenolpyruvate synthase | ATP + H2O + Pyruvate → AMP + 2 H+ + Phosphoenolpyruvate + Phosphate | cytosol | 2.7.9.2 | ppsA | -
G1PPpp: Glucose-1-phosphatase | D-Glucose 1-phosphate + H2O → D-Glucose + Phosphate | periplasm | 3.1.3.10 | agp | -
PGM: Phosphoglycerate mutase | D-Glycerate 2-phosphate ⇌ 3-Phospho-D-glycerate | cytosol | 5.4.2.1, 5.4.2.11, 5.4.2.12 | gpmM or ytjC or gpmA | -
PGK: Phosphoglycerate kinase | 3-Phospho-D-glycerate + ATP ⇌ 3-Phospho-D-glyceroyl phosphate + ADP | cytosol | 2.7.2.3 | pgk | -
GAPD: Glyceraldehyde-3-phosphate dehydrogenase | Glyceraldehyde 3-phosphate + NAD+ + Phosphate ⇌ 3-Phospho-D-glyceroyl phosphate + H+ + NADH | cytosol | 1.2.1.12, 1.2.1.59 | gapA | -
F6PA: Fructose 6-phosphate aldolase | D-Fructose 6-phosphate ⇌ Dihydroxyacetone + Glyceraldehyde 3-phosphate | cytosol | 4.1.2 | fsaA or fsaB | -
FBA: Fructose-bisphosphate aldolase | D-Fructose 1,6-bisphosphate ⇌ Dihydroxyacetone phosphate + Glyceraldehyde 3-phosphate | cytosol | 4.1.2.13 | fbaB or ydjI or fbaA | -
TPI: Triose-phosphate isomerase | Dihydroxyacetone phosphate ⇌ Glyceraldehyde 3-phosphate | cytosol | 5.3.1.1 | tpiA | -
FBP: Fructose-bisphosphatase | D-Fructose 1,6-bisphosphate + H2O → D-Fructose 6-phosphate + Phosphate | cytosol | 3.1.3.11 | glpX or fbp or yggF | -
PGI: Glucose-6-phosphate isomerase | D-Glucose 6-phosphate ⇌ D-Fructose 6-phosphate | cytosol | 5.3.1.9 | pgi | -
PFK: Phosphofructokinase | ATP + D-Fructose 6-phosphate → ADP + D-Fructose 1,6-bisphosphate + H+ | cytosol | 2.7.1.11 | pfkA or pfkB | -
GLBRAN2: 1,4-alpha-glucan branching enzyme (glycogen -> bglycogen) | Glycogen → Branching glycogen | cytosol | 2.4.1.18 | glgB | -
GLCP2: Glycogen phosphorylase | Branching glycogen + Phosphate → D-Glucose 1-phosphate | cytosol | 2.4.1.1 | malP or glgP | -
GLGC: Glucose-1-phosphate adenylyltransferase | ATP + D-Glucose 1-phosphate + H+ → ADPglucose + Diphosphate | cytosol | 2.7.7.27 | glgC | -
GLCS1: Glycogen synthase (ADPGlc) | ADPglucose → ADP + Glycogen + H+ | cytosol | 2.4.1.21 | glgA | -
GLCP: Glycogen phosphorylase | Glycogen + Phosphate → D-Glucose 1-phosphate | cytosol | - | glgP or malP | -
GLDBRAN2: Glycogen debranching enzyme (bglycogen -> glycogen) | Branching glycogen → Glycogen | cytosol | 2.4.1.18 | glgX | -
G6PP: Glucose-6-phosphate phosphatase | D-Glucose 6-phosphate + H2O → D-Glucose + Phosphate | cytosol | 3.1.3.9, 3.1.3.58 | ybiV | -
HEX1: Hexokinase (D-glucose:ATP) | ATP + D-Glucose → ADP + D-Glucose 6-phosphate + H+ | cytosol | 2.7.1.1, 2.7.1.2 | glk | -